One subsystem of 1262919.0 (lanl/friendlyNets), a genome-scale metabolic model of Prevotella sp. CAG:1092: 11 reactions and 7 genes.
The model file names no subsystems; reactions are grouped by the subsystem or pathway that their identifiers have in BiGG, VMH, KEGG or MetaCyc, so a group may be only a fragment of its pathway.

- PAN + ATP => ADP + H+ + 4-phosphopantothenate in the cytosol. ATP:pantothenate 4'-phosphotransferase (EC 2.7.1.33), encoded by CCZ11768.1 or CCZ12008.1.
- CTP + L-Cysteine + 4-phosphopantothenate => (R)-4'-Phosphopantothenoyl-L-cysteine + PPi + CMP + 2 H+ in the cytosol. (R)-4'-Phosphopantothenate:L-cysteine ligase (EC 6.3.2.5), encoded by CCZ11767.1.
- H+ + (R)-4'-Phosphopantothenoyl-L-cysteine => CO2 + Phosphopantetheine in the cytosol. N-[(R)-4'-Phosphopantothenoyl]-L-cysteine carboxy-lyase (EC 4.1.1.36), encoded by CCZ11767.1.
- Phosphopantetheine + ATP => PPi + Dephospho-CoA in the cytosol. ATP:pantetheine-4'-phosphate adenylyltransferase (EC 2.7.7.3), encoded by CCZ12545.1.
- Dephospho-CoA + ATP => ADP + CoA + H+ in the cytosol. ATP:dephospho-CoA 3'-phosphotransferase (EC 2.7.1.24), encoded by CCZ11157.1.
- ATP + L-Cysteine + 4-phosphopantothenate => PPi + AMP + 2 H+ + (R)-4'-Phosphopantothenoyl-L-cysteine in the cytosol. (R)-4'-Phosphopantothenate:L-cysteine ligase (EC 6.3.2.5, 6.3.2.51), encoded by CCZ11767.1.
- N-Pantothenoylcysteine + ATP => ADP + H+ + (R)-4'-Phosphopantothenoyl-L-cysteine in the cytosol. ATP:pantothenate 4'-phosphotransferase (EC 2.7.1.33), encoded by CCZ11768.1.
- Pantetheine + ATP => ADP + H+ + Phosphopantetheine in the cytosol. ATP:pantothenate 4'-phosphotransferase (EC 2.7.1.33, 2.7.1.34), encoded by CCZ12008.1 or CCZ11768.1.
- ALCTT + NADPH + H+ <=> NADP + 2,3-Dihydroxy-isovalerate in the cytosol. 2,3-Dihydroxy-3-methylbutanoate:NADP+ oxidoreductase (isomerizing) (EC 1.1.1.86), encoded by CCZ10979.1.
- 2,3-Dihydroxy-isovalerate => 3-Methyl-2-oxobutanoate + H2O in the cytosol. 2,3-Dihydroxy-3-methylbutanoate hydro-lyase (EC 4.2.1.9), encoded by CCZ10982.1.
- CoA + apo-ACP => Adenosine 3-5-bisphosphate + ACP in the cytosol. CoA:apo-[acyl-carrier-protein] pantetheinephosphotransferase (EC 2.7.8.-, 2.7.8.7), no gene assigned.

Genes: CCZ11767.1, CCZ10982.1, CCZ11157.1, CCZ12545.1, CCZ11768.1, CCZ12008.1, CCZ10979.1

Subsystem: Pantothenate and CoA biosynthesis